Pathway: Biosynthesis of nucleotide sugars - Advenella kashmirensis
KEGG pathway aka01250
Organism: Advenella kashmirensis (Prokaryotes > Bacteria > Betaproteobacteria > Advenella)
Genes are placed on KEGG's reference pathway by orthology. The organism may not use every step.
Class: Pathway map

CMP-KDO biosynthesis, ribulose-5P => CMP-KDO (module M00063, complete in this genome):
1) D-Ribulose 5-phosphate => D-Arabinose 5-phosphate. D-Arabinose 5-phosphate <=> D-Ribulose 5-phosphate (R01530, EC 5.3.1.13). Catalysed by arabinose-5-phosphate isomerase: TKWG_03595.
2) D-Arabinose 5-phosphate => 3-Deoxy-D-manno-octulosonate 8-phosphate. 3-Deoxy-D-manno-octulosonate 8-phosphate + Orthophosphate <=> Phosphoenolpyruvate + D-Arabinose 5-phosphate + H2O (R03254, EC 2.5.1.55). Catalysed by 2-dehydro-3-deoxyphosphooctonate aldolase (KDO 8-P synthase): TKWG_15895.
3) 3-Deoxy-D-manno-octulosonate 8-phosphate => 3-Deoxy-D-manno-octulosonate. 3-Deoxy-D-manno-octulosonate 8-phosphate + H2O <=> 3-Deoxy-D-manno-octulosonate + Orthophosphate (R03350, EC 3.1.3.45). Catalysed by 3-deoxy-D-manno-octulosonate 8-phosphate phosphatase (KDO 8-P phosphatase): TKWG_03590.
4) 3-Deoxy-D-manno-octulosonate => CMP-3-deoxy-D-manno-octulosonate. CTP + 3-Deoxy-D-manno-octulosonate <=> Diphosphate + CMP-3-deoxy-D-manno-octulosonate (R03351, EC 2.7.7.38). Catalysed by 3-deoxy-manno-octulosonate cytidylyltransferase (CMP-KDO synthetase): TKWG_15040.

UDP-GlcNAc biosynthesis, prokaryotes, Fru-6P => UDP-GlcNAc (module M00909, complete in this genome):
1) D-Fructose 6-phosphate => D-Glucosamine 6-phosphate. L-Glutamine + D-Fructose 6-phosphate <=> L-Glutamate + D-Glucosamine 6-phosphate (R00768, EC 2.6.1.16). Catalysed by glutamine---fructose-6-phosphate transaminase (isomerizing): TKWG_02925.
2) D-Glucosamine 6-phosphate => alpha-D-Glucosamine 1-phosphate. alpha-D-Glucosamine 1-phosphate <=> D-Glucosamine 6-phosphate (R02060, EC 5.4.2.10). Catalysed by phosphoglucosamine mutase: glmM (TKWG_08525).
3) alpha-D-Glucosamine 1-phosphate => N-Acetyl-alpha-D-glucosamine 1-phosphate. Acetyl-CoA + alpha-D-Glucosamine 1-phosphate <=> CoA + N-Acetyl-alpha-D-glucosamine 1-phosphate (R05332, EC 2.3.1.157). Catalysed by bifunctional UDP-N-acetylglucosamine pyrophosphorylase / glucosamine-1-phosphate N-acetyltransferase: TKWG_02960.
4) N-Acetyl-alpha-D-glucosamine 1-phosphate => UDP-N-acetyl-alpha-D-glucosamine. UTP + N-Acetyl-alpha-D-glucosamine 1-phosphate <=> Diphosphate + UDP-N-acetyl-alpha-D-glucosamine (R00416, EC 2.7.7.23). Catalysed by bifunctional UDP-N-acetylglucosamine pyrophosphorylase / glucosamine-1-phosphate N-acetyltransferase: TKWG_02960.

UDP-GalNAcA biosynthesis, UDP-GlcNAc => UDP-GalNAcA (module M01036, complete in this genome):
1) UDP-N-acetyl-alpha-D-glucosamine => UDP-N-acetyl-2-amino-2-deoxy-D-glucuronate. UDP-N-acetyl-alpha-D-glucosamine + 2 NAD+ + H2O <=> UDP-N-acetyl-2-amino-2-deoxy-D-glucuronate + 2 NADH + 2 H+ (R00421, EC 1.1.1.136). Catalysed by UDP-N-acetyl-D-glucosamine/UDP-N-acetyl-D-galactosamine dehydrogenase: TKWG_20445.
2) UDP-N-acetyl-2-amino-2-deoxy-D-glucuronate <=> UDP-N-acetyl-D-galactosaminuronic acid (R08706, EC 5.1.3.45). Catalysed by UDP-N-acetylglucosamine/UDP-N-acetyl-alpha-D-glucosaminouronate 4-epimerase: TKWG_20440.
3) From the substrate of step 1: UDP-N-acetyl-alpha-D-glucosamine <=> UDP-N-acetyl-D-galactosamine (R00418, EC 5.1.3.7). Catalysed by UDP-N-acetylglucosamine/UDP-N-acetyl-alpha-D-glucosaminouronate 4-epimerase: TKWG_20440.
4) UDP-N-acetyl-D-galactosamine => UDP-N-acetyl-D-galactosaminuronic acid. UDP-N-acetyl-D-galactosamine + 2 NAD+ + H2O <=> UDP-N-acetyl-D-galactosaminuronic acid + 2 NADH + 2 H+ (R06894, EC 1.1.1.-). Catalysed by UDP-N-acetyl-D-glucosamine/UDP-N-acetyl-D-galactosamine dehydrogenase: TKWG_20445.

UDP-MurNAc biosynthesis, anhMurNAc => UDP-MurNAc (module M00996, complete in this genome):
1) 1,6-Anhydro-N-acetyl-beta-muramate => N-Acetylmuramic acid 6-phosphate. ATP + 1,6-Anhydro-N-acetyl-beta-muramate + H2O <=> ADP + N-Acetylmuramic acid 6-phosphate (R12755, EC 2.7.1.170). Catalysed by anhydro-N-acetylmuramic acid kinase: anmK (TKWG_06415).
2) N-Acetylmuramic acid 6-phosphate => N-Acetylmuramate. N-Acetylmuramic acid 6-phosphate + H2O <=> N-Acetylmuramate + Orthophosphate (R11785, EC 3.1.3.105). Catalysed by N-acetyl-D-muramate 6-phosphate phosphatase: TKWG_10540, TKWG_12485.
3) N-Acetylmuramate => N-Acetylmuramic acid alpha-1-phosphate. N-Acetylmuramate + ATP <=> N-Acetylmuramic acid alpha-1-phosphate + ADP (R11024, EC 2.7.1.221). Catalysed by N-acetylmuramate 1-kinase: TKWG_08115.
4) N-Acetylmuramic acid alpha-1-phosphate => UDP-N-acetylmuramate. N-Acetylmuramic acid alpha-1-phosphate + UTP <=> UDP-N-acetylmuramate + Diphosphate (R11025, EC 2.7.7.99). Catalysed by N-acetyl-alpha-D-muramate 1-phosphate uridylyltransferase: TKWG_08110.

GDP-Man biosynthesis, Fru-6P => GDP-Man (module M01000, complete in this genome):
1) D-Fructose 6-phosphate <=> D-Mannose 6-phosphate. D-Mannose 6-phosphate <=> D-Fructose 6-phosphate (R00772, EC 5.3.1.8). Catalysed by mannose-1-phosphate guanylyltransferase / mannose-6-phosphate isomerase: TKWG_23330.
2) D-Mannose 6-phosphate <=> D-Mannose 1-phosphate (R01818, EC 5.4.2.8). Catalysed by phosphomannomutase / phosphoglucomutase: TKWG_20385.
3) D-Mannose 1-phosphate => GDP-mannose. GTP + D-Mannose 1-phosphate <=> Diphosphate + GDP-mannose (R00885, EC 2.7.7.13). Catalysed by mannose-1-phosphate guanylyltransferase / mannose-6-phosphate isomerase: TKWG_23330.

UDP-ManNAcA biosynthesis, UDP-GlcNAc => UDP-ManNAcA (module M01014, complete in this genome):
1) UDP-N-acetyl-alpha-D-glucosamine <=> UDP-N-acetyl-D-mannosamine (R00420, EC 5.1.3.14). Catalysed by UDP-N-acetylglucosamine 2-epimerase (non-hydrolysing): TKWG_23400.
2) UDP-N-acetyl-D-mannosamine => UDP-N-acetyl-D-mannosaminouronate. UDP-N-acetyl-D-mannosamine + 2 NAD+ + H2O <=> UDP-N-acetyl-D-mannosaminouronate + 2 NADH + 2 H+ (R03317, EC 1.1.1.336). Catalysed by UDP-N-acetyl-D-mannosaminuronic acid dehydrogenase: wecC (TKWG_23395).

ADP-LDmanHep biosynthesis, sedoheptulose-7P => ADP-LDmanHep (module M00064, partly present):
1) Sedoheptulose 7-phosphate <=> D-glycero-beta-D-manno-Heptose 7-phosphate (R05645, EC 5.3.1.28). Catalysed by D-sedoheptulose 7-phosphate isomerase: TKWG_03535.
2) D-glycero-beta-D-manno-Heptose 7-phosphate => D-glycero-beta-D-manno-Heptose 1,7-bisphosphate. ATP + D-glycero-beta-D-manno-Heptose 7-phosphate <=> ADP + D-glycero-beta-D-manno-Heptose 1,7-bisphosphate (R05646, EC 2.7.1.167). Catalysed by D-glycero-beta-D-manno-heptose-7-phosphate kinase: TKWG_10625.
3) D-glycero-beta-D-manno-Heptose 1,7-bisphosphate => D-glycero-beta-D-manno-Heptose 1-phosphate. D-glycero-beta-D-manno-Heptose 1,7-bisphosphate + H2O <=> D-glycero-beta-D-manno-Heptose 1-phosphate + Orthophosphate (R05647, EC 3.1.3.82). Catalysed by D-glycero-D-manno-heptose 1,7-bisphosphate phosphatase: TKWG_07735, TKWG_08190.
4) D-glycero-beta-D-manno-Heptose 1-phosphate => ADP-D-glycero-beta-D-manno-heptose. Reaction R05644. No gene is listed for this step.
5) ADP-D-glycero-beta-D-manno-heptose <=> ADP-L-glycero-beta-D-manno-heptose (R05176, EC 5.1.3.20). Catalysed by ADP-L-glycero-D-manno-heptose 6-epimerase: TKWG_10630.

UDP-Glc biosynthesis, Glc => UDP-Glc (module M00549, partly present):
1) alpha-D-Glucose => alpha-D-Glucose 6-phosphate. Reaction R01786 or R02189. No gene is listed for this step.
2) alpha-D-Glucose 6-phosphate => D-Glucose 1-phosphate. D-Glucose 1-phosphate <=> alpha-D-Glucose 6-phosphate (R00959, EC 5.4.2.2). Catalysed by phosphomannomutase / phosphoglucomutase: TKWG_20385.
3) D-Glucose 1-phosphate => UDP-glucose. UTP + D-Glucose 1-phosphate <=> Diphosphate + UDP-glucose (R00289, EC 2.7.7.9). Catalysed by UTP--glucose-1-phosphate uridylyltransferase: TKWG_24000.

GDP-DDmanHep biosynthesis, sedoheptulose-7P => GDP-DDmanHep (module M01028, partly present):
1) Sedoheptulose 7-phosphate <=> D-glycero-alpha-D-manno-Heptose 7-phosphate (R09769, EC 5.3.1.28). Catalysed by D-sedoheptulose 7-phosphate isomerase: TKWG_03535.
2) D-glycero-alpha-D-manno-Heptose 7-phosphate => D-glycero-alpha-D-manno-Heptose 1,7-bisphosphate. Reaction R09770. No gene is listed for this step.
3) D-glycero-alpha-D-manno-Heptose 1,7-bisphosphate => D-glycero-alpha-D-manno-Heptose 1-phosphate. D-glycero-alpha-D-manno-Heptose 1,7-bisphosphate + H2O <=> D-glycero-alpha-D-manno-Heptose 1-phosphate + Orthophosphate (R09771, EC 3.1.3.83). Catalysed by D-glycero-D-manno-heptose 1,7-bisphosphate phosphatase: TKWG_07735, TKWG_08190.
4) D-glycero-alpha-D-manno-Heptose 1-phosphate => GDP-D-glycero-alpha-D-manno-heptose. Reaction R09772. No gene is listed for this step.

UDP-Xyl/L-Ara biosynthesis, UDP-Glc => UDP-Xyl => UDP-L-Ala (module M00997, partly present):
1) UDP-glucose => UDP-glucuronate. UDP-glucose + H2O + 2 NAD+ <=> UDP-glucuronate + 2 NADH + 2 H+ (R00286, EC 1.1.1.22). Catalysed by UDPglucose 6-dehydrogenase: TKWG_07800.
2) UDP-glucuronate => UDP-D-xylose. UDP-glucuronate <=> UDP-D-xylose + CO2 (R01384, EC 4.1.1.35). Catalysed by UDP-glucuronate decarboxylase: TKWG_07795.
3) UDP-D-xylose <=> UDP-L-arabinose. Reaction R01473. No gene is listed for this step.

Further reactions:
UDP-N-acetyl-alpha-D-glucosamine => UDP-N-acetyl-3-(1-carboxyvinyl)-D-glucosamine. Phosphoenolpyruvate + UDP-N-acetyl-alpha-D-glucosamine <=> UDP-N-acetyl-3-(1-carboxyvinyl)-D-glucosamine + Orthophosphate (R00660, EC 2.5.1.7). Catalysed by UDP-N-acetylglucosamine 1-carboxyvinyltransferase: TKWG_03150.
CDP-4-dehydro-6-deoxy-D-glucose => CDP-4-dehydro-3,6-dideoxy-D-glucose. CDP-4-dehydro-3,6-dideoxy-D-glucose + NAD+ + H2O <=> CDP-4-dehydro-6-deoxy-D-glucose + NADH + H+ (R03391, EC 1.17.1.1). Catalysed by CDP-4-dehydro-6-deoxyglucose reductase, E3: TKWG_10960.
CDP-4-dehydro-6-deoxy-D-glucose => CDP-4-dehydro-3,6-dideoxy-D-glucose. CDP-4-dehydro-3,6-dideoxy-D-glucose + NADP+ + H2O <=> CDP-4-dehydro-6-deoxy-D-glucose + NADPH + H+ (R03392, EC 1.17.1.1). Catalysed by CDP-4-dehydro-6-deoxyglucose reductase, E3: TKWG_10960.
dTDP-4-oxo-6-deoxy-D-glucose <=> dTDP-4-dehydro-beta-L-rhamnose (R06514, EC 5.1.3.13). Catalysed by dTDP-4-dehydrorhamnose 3,5-epimerase: TKWG_24005.
dTDP-4-dehydro-beta-L-rhamnose => dTDP-L-rhamnose. dTDP-L-rhamnose + NADP+ <=> dTDP-4-dehydro-beta-L-rhamnose + NADPH + H+ (R02777, EC 1.1.1.133). Catalysed by dTDP-4-dehydrorhamnose reductase: TKWG_10520.
UDP-glucose <=> UDP-alpha-D-galactose (R00291, EC 5.1.3.2). Catalysed by UDP-glucose 4-epimerase: TKWG_04420.
N-Acetyl-D-glucosamine => N-Acetyl-alpha-D-glucosamine 1-phosphate. N-Acetyl-D-glucosamine + ATP <=> N-Acetyl-alpha-D-glucosamine 1-phosphate + ADP (R08968, EC 2.7.1.162, 2.7.1.-). Catalysed by N-acetylmuramate 1-kinase: TKWG_08115.

Modules complete in this genome:
CMP-KDO biosynthesis, ribulose-5P => CMP-KDO (M00063)
UDP-GlcNAc biosynthesis, prokaryotes, Fru-6P => UDP-GlcNAc (M00909)
UDP-GalNAcA biosynthesis, UDP-GlcNAc => UDP-GalNAcA (M01036)
UDP-ManNAcA biosynthesis, UDP-GlcNAc => UDP-ManNAcA (M01014)
UDP-MurNAc biosynthesis, anhMurNAc => UDP-MurNAc (M00996)
GDP-Man biosynthesis, Fru-6P => GDP-Man (M01000)
